# C5-Branched dibasic acid metabolism - Pseudoalteromonas sp. SM9913
KEGG pathway psm00660
Organism: Pseudoalteromonas sp. SM9913 (Prokaryotes > Bacteria > other Gammaproteobacteria > Pseudoalteromonas)
Projected from a reference pathway through KEGG orthologs, so not all of it need apply to this organism.
Class: Metabolism > Carbohydrate metabolism

## Isoleucine biosynthesis, pyruvate => 2-oxobutanoate (module M00535, partly present)
(1) Pyruvate => (R)-2-Methylmalate. Reaction R07399. No gene is listed for this step.
(2) (R)-2-Methylmalate <=> 2-Methylmaleate. (R)-2-Methylmalate <=> 2-Methylmaleate + H2O (R03896, EC 4.2.1.35). Catalysed by 3-isopropylmalate/(R)-2-methylmalate dehydratase large subunit: leuC (PSM_A2984); 3-isopropylmalate/(R)-2-methylmalate dehydratase small subunit: leuD (PSM_A2983).
(3) 2-Methylmaleate <=> D-erythro-3-Methylmalate. 2-Methylmaleate + H2O <=> D-erythro-3-Methylmalate (R03898, EC 4.2.1.35). Catalysed by 3-isopropylmalate/(R)-2-methylmalate dehydratase large subunit: leuC; 3-isopropylmalate/(R)-2-methylmalate dehydratase small subunit: leuD.
(4) D-erythro-3-Methylmalate <=> 2-Oxobutanoate. 2-Oxobutanoate + CO2 + NADH + H+ <=> D-erythro-3-Methylmalate + NAD+ (R00994, EC 1.1.1.85). Catalysed by 3-isopropylmalate dehydrogenase: leuB (PSM_A2985).

## Further reactions
  Pyruvate => (S)-2-Acetolactate. (S)-2-Acetolactate + CO2 <=> 2 Pyruvate (R00226, EC 2.2.1.6). Catalysed by acetolactate synthase I/II/III large subunit: ilvG (PSM_A0254), ilvI (PSM_B0540); acetolactate synthase I/III small subunit: ilvH (PSM_B0539); acetolactate synthase II small subunit: ilvM (PSM_A0255).
  Itaconate <=> Itaconyl-CoA. ATP + Itaconate + CoA <=> ADP + Orthophosphate + Itaconyl-CoA (R02404, EC 6.2.1.5). Catalysed by succinyl-CoA synthetase alpha subunit: sucD (PSM_A1616); succinyl-CoA synthetase beta subunit: sucC (PSM_A1617).
